One subsystem of SRR9220659.asm1 (Gibbons-Lab/2021_microbiome_course_data), a genome-scale metabolic model of an organism or community that the file does not name: 7 reactions and 7 genes.
The model file names no subsystems; reactions are grouped by the subsystem or pathway that their identifiers have in BiGG, VMH, KEGG or MetaCyc, so a group may be only a fragment of its pathway.

reaction | equation | compartment | EC | gene rule | PMID
Fatty acid  CoA ligase  hexadecanoate | ATP + Coenzyme A + Hexadecanoate (n-C16:0) → AMP + Palmitoyl-CoA (n-C16:0CoA) + Diphosphate | cytosol | 6.2.1.3 | k141_131_48 or k141_155_24 or k141_193_193 or k141_193_369 or k141_193_91 or k141_98_127 | -
Fatty acid  CoA ligase  hexadecenoate | ATP + Coenzyme A + Hexadecenoate (n-C16:1) → AMP + Hexadecenoyl-CoA (n-C16:1CoA) + Diphosphate | cytosol | - | k141_155_24 or k141_193_193 or k141_193_369 or k141_193_91 or k141_98_127 | -
Fatty acid  CoA ligase  octadecanoate | ATP + Coenzyme A + Octadecanoate (n-C18:0) → AMP + Diphosphate + Stearoyl-CoA (n-C18:0CoA) | cytosol | 6.2.1.3 | k141_155_24 or k141_193_193 or k141_193_369 or k141_98_127 | -
Fatty acid  CoA ligase  octadecenoate | ATP + Coenzyme A + Octadecenoate (n-C18:1) → AMP + Octadecenoyl-CoA (n-C18:1CoA) + Diphosphate | cytosol | - | k141_131_48 or k141_155_24 or k141_193_193 or k141_193_369 or k141_193_91 or k141_87_60 or k141_98_127 | -
Fatty-acid--CoA ligase | ATP + Coenzyme A + Vaccenic acid → AMP + Diphosphate + Vaccenyl coenzyme A | cytosol | - | k141_193_193 | -
Linoleic acid:CoA ligase (AMP-forming) | ATP + Coenzyme A + Linoleic acid (all cis C18:2) n-6 → AMP + Linoleic coenzyme A + Diphosphate | cytosol | 6.2.1.3 | k141_155_24 or k141_193_193 or k141_193_369 or k141_98_127 | -
Fatty-acid--CoA ligase (octanoate) | ATP + Coenzyme A + Octanoate (n-C8:0) → AMP + Octanoyl-CoA (n-C8:0CoA) + Diphosphate | cytosol | 6.2.1.3 | k141_131_48 or k141_155_24 or k141_193_193 or k141_193_369 or k141_98_127 | -

Genes: k141_131_48, k141_155_24, k141_193_193, k141_193_369, k141_193_91, k141_98_127, k141_87_60

Subsystem: Fatty acid activation